Model Exported from COBRA Toolbox (emilpaulitz/PCM): MetaCyc:L-isoleucine degradation I
Organism: an organism or community that the file does not name
4 reactions and 12 genes.

1. L-Isoleucine:2-oxoglutarate aminotransferase (R02199), EC 2.6.1.42
   alpha-Ketoglutarate, 2-Oxoglutarate + H+, proton + L-Isoleucine <=> Glutamate + (S)-3-Methyl-2-oxopentanoic acid  (chloroplast)
   Genes: HHK36_009709

2. (S)-3-methyl-2-oxopentanoate:NAD+ 2-oxidoreductase (CoA-methylbutanoylating) (R03171), EC 1.2.1.25
   NAD+ + CoA + 3 H+, proton + (S)-3-Methyl-2-oxopentanoic acid <=> NADH + CO2, carbon dioxide + (S)-2-Methylbutanoyl-CoA  (chloroplast)
   Genes: lcl_JABCRI010000021.1_prot_KAF8380768.1_901 or rbcL_ribulose
   Note: Evidence and GPR from Uniprot or BRENDA

3. (2S,3S)-3-hydroxy-2-methylbutanoyl-CoA hydro-liase (R04204), EC 4.2.1.17
   (2S,3S)-3-Hydroxy-2-methylbutanoyl-CoA <=> H2O, water + 2-Methylbut-2-enoyl-CoA  (chloroplast)
   Genes: Naga_100220g12 or Naga_100034g21 or Naga_100466g3 or Naga_100113g7 or Naga_100196g7 or Naga_100268g10 or Naga_100001g38 or Naga_100006g36 or Naga_100006g32
   Note: Evidence and GPR from Uniprot or BRENDA

4. acetyl-CoA:propanoyl-CoA 2-C-acetyltransferase; (R00927), EC 2.3.1.16, 2.3.1.9
   [FA0705] CoA 2:0 [Acetyl coenzyme A] + Propanoyl-CoA <=> CoA + 2-Methylacetoacetyl-CoA  (chloroplast)
   Note: Evidence and GPR from Uniprot or BRENDA

Genes: HHK36_009709, lcl_JABCRI010000021.1_prot_KAF8380768.1_901, rbcL_ribulose, Naga_100220g12, Naga_100034g21, Naga_100466g3, Naga_100113g7, Naga_100196g7, Naga_100268g10, Naga_100001g38, Naga_100006g36, Naga_100006g32